One subsystem of S25_minglc_871_04-11-2021 (andreas-wagner-uzh/community-assembly-2022), a genome-scale metabolic model of an organism or community that the file does not name: 3 reactions.
The model file names no subsystems; reactions are grouped by the subsystem or pathway that their identifiers have in BiGG, VMH, KEGG or MetaCyc, so a group may be only a fragment of its pathway.

reaction | equation | compartment | EC | gene rule | PMID
2-(2-(S)-Hydroxypropylthio)ethanesulfonate dehydrogenase | NAD + 2-(S)-Hydroxypropyl-CoM ⇌ NADH + H+ + 2-Oxopropyl-CoM | cytosol | - | - | -
2-(2-(R)-Hydroxypropylthio)ethanesulfonate dehydrogenase | NAD + 2-(R)-Hydroxypropyl-CoM ⇌ NADH + H+ + 2-Oxopropyl-CoM | cytosol | - | - | -
(R)-2-hydroxypropyl-CoM:2-mercaptoethanesulfonate lyase | 2-(R)-Hydroxypropyl-CoM ⇌ CoM + (R)-1,2-Epoxypropane | cytosol | - | - | -

Subsystem: propene degradation